model_PCC7942_3HPP_SER_DEL_SOLARIS (yazid-hoblos/SOLARIS): Glycogen and sucrose metabolism
Organism: an organism or community that the file does not name
7 reactions and 10 genes.
The model file names no subsystems; reactions are grouped by the subsystem or pathway that their identifiers have in BiGG, VMH, KEGG or MetaCyc, so a group may be only a fragment of its pathway.

- D-Fructose 6-phosphate + UDPglucose => H+ + Sucrose 6-phosphate + UDP in the cytosol. Sucrose phosphate synthase (EC 2.4.1.14), encoded by SYNPCC7942_RS04180.
- H2O + Sucrose 6-phosphate => Phosphate + Sucrose in the cytosol. Sucrose-phosphate phosphatase (EC 3.1.3.24), encoded by SYNPCC7942_RS04180.
- ADPglucose + Amylose => 1,4-alpha-D-glucan + ADP + H+ in the cytosol. Glycogen synthase (linear extension of glycogen polymer), encoded by SYNPCC7942_RS12785.
- 1,4-alpha-D-glucan + Phosphate => Amylose + D-Glucose 1-phosphate in the cytosol. Glycogen phosphorylase, encoded by SYNPCC7942_RS01245.
- 1,4-alpha-D-glucan + ADPglucose => ADP + Glycogen C6H10O5 + H+ in the cytosol. Glycogen branching enzyme, encoded by SYNPCC7942_RS05570 or SYNPCC7942_RS09580.
- Glycogen C6H10O5 + H2O => 1,4-alpha-D-glucan + D-Glucose in the cytosol. Glycogen debranching enzyme, encoded by SYNPCC7942_RS00425 and SYNPCC7942_RS05240.
- D-Glucose + UDPglucose => Cellulose (beta-1,4-glucan) + H2O + H+ + UDP in the cytosol. Cellulose synthase, encoded by SYNPCC7942_RS07155 and SYNPCC7942_RS02375 and SYNPCC7942_RS10930.